# Cardiolipin Biosynthesis CL(i-15:0/17:0/a-21:0/i-24:0) (SMP0317781, PW323448)

Organism: Mus musculus
Category: Metabolite Pathway / Metabolic
Propagated by homology from PW239470

## Description
Cardiolipin (CL) is an important component of the inner mitochondrial membrane where it constitutes about 20% of the total lipid composition. It is essential for the optimal function of numerous enzymes that are involved in mitochondrial energy metabolism (Wikipedia). Cardiolipin biosynthesis occurs mainly in the mitochondria, but there also exists an alternative synthesis route for CDP-diacylglycerol that takes place in the endoplasmic reticulum. This second route may supplement this pathway. All membrane-localized enzymes are coloured dark green in the image. First, dihydroxyacetone phosphate (or glycerone phosphate) from glycolysis is used by the cytosolic enzyme glycerol-3-phosphate dehydrogenase [NAD(+)] to synthesize sn-glycerol 3-phosphate. Second, the mitochondrial outer membrane enzyme glycerol-3-phosphate acyltransferase esterifies an acyl-group to the sn-1 position of sn-glycerol 3-phosphate to form 1-acyl-sn-glycerol 3-phosphate (lysophosphatidic acid or LPA). Third, the enzyme 1-acyl-sn-glycerol-3-phosphate acyltransferase converts LPA into phosphatidic acid (PA or 1,2-diacyl-sn-glycerol 3-phosphate) by esterifying an acyl-group to the sn-2 position of the glycerol backbone. PA is then transferred to the inner mitochondrial membrane to continue cardiolipin synthesis. Fourth, magnesium-dependent phosphatidate cytidylyltransferase catalyzes the conversion of PA into CDP-diacylglycerol. Fifth, CDP-diacylglycerol--glycerol-3-phosphate 3-phosphatidyltransferase synthesizes phosphatidylglycerophosphate (PGP). Sixth, phosphatidylglycerophosphatase and protein-tyrosine phosphatase dephosphorylates PGP to form phosphatidylglycerol (PG). Last, cardiolipin synthase catalyzes the synthesis of cardiolipin by transferring a phosphatidyl group from a second CDP-diacylglycerol to PG. It requires a divalent metal cation cofactor.

## Proteins
Glycerol-3-phosphate dehydrogenase [NAD(+)], cytoplasmic (Gpd1, P13707); Glycerol-3-phosphate dehydrogenase [NAD(+)], cytoplasmic (Gpd1, Q5DTS5); 1-Acyl-sn-glycerol-3-phosphate acyltransferase epsilon (Agpat5, Q9D1E8); 1-acyl-sn-glycerol-3-phosphate acyltransferase epsilon (Agpat5, Q8CGN6); Phosphatidate cytidylyltransferase 2 (Cds2, Q99L43); Phosphatidate cytidylyltransferase 2 (Cds2, Q6NSU1); CDP-diacylglycerol--glycerol-3-phosphate 3-phosphatidyltransferase, mitochondrial (Pgs1, Q8BHF7); CDP-diacylglycerol--glycerol-3-phosphate 3-phosphatidyltransferase, mitochondrial (Pgs1, Q8R4R7); Phosphatidylglycerophosphatase and protein-tyrosine phosphatase 1 (Ptpmt1, Q66GT5); Phosphatidylglycerophosphatase and protein-tyrosine phosphatase 1 (Ptpmt1, Q9D622); Glycerol-3-phosphate acyltransferase; Cardiolipin synthase

## Genes in the diagram
Gpam, Crls1

## Metabolites
CDP-DG(a-21:0/i-24:0); Coenzyme A; Cytidine monophosphate; Cytidine triphosphate; Dihydroxyacetone phosphate; Glycerol 3-phosphate; Heptadecanoyl-CoA; Hydrogen Ion; Isopentadecanoyl-CoA; LysoPA(i-15:0/0:0); NAD; NADH; PG(16:0/16:0); Phosphate; Pyrophosphate; Water

## Reactions among these elements
1. Dihydroxyacetone phosphate + NADH => Glycerol 3-phosphate + NAD; catalysed by Glycerol-3-phosphate dehydrogenase [NAD(+)], cytoplasmic (Gpd1)
2. Isopentadecanoyl-CoA + Glycerol 3-phosphate => Coenzyme A + LysoPA(i-15:0/0:0); catalysed by Glycerol-3-phosphate acyltransferase

## References
PMID 3027100, PMID 3755721, PMID 3015943, PMID 1721057, PMID 16682971, PMID 16141072